A KEGG organism pathway
Organism: Sphingopyxis sp. FD7 (Prokaryotes > Bacteria > Alphaproteobacteria > Sphingopyxis)
Derived from the reference map by orthology, which does not show that the pathway is active here.
Only part of this genome's gene assignments is listed here.

Reaction sequence 1
1. UMP <=> UDP. ATP + UMP <=> ADP + UDP (R00158, EC 2.7.4.22). Catalysed by uridylate kinase: pyrH (SPYCA_0564).
2. UDP <=> UTP. ATP + UDP <=> ADP + UTP (R00156, EC 2.7.4.6). Catalysed by nucleoside-diphosphate kinase: ndk (SPYCA_0687).
3. UTP => CTP. ATP + UTP + Ammonia <=> ADP + Orthophosphate + CTP (R00571, EC 6.3.4.2). Catalysed by CTP synthase: pyrG (SPYCA_1069). Alternatively: ATP + UTP + L-Glutamine + H2O <=> ADP + Orthophosphate + CTP + L-Glutamate (R00573, EC 6.3.4.2). Catalysed by CTP synthase: pyrG.
4. CTP <=> CDP. ATP + CDP <=> ADP + CTP (R00570, EC 2.7.4.6). Catalysed by nucleoside-diphosphate kinase: ndk.

Reaction sequence 2
1. L-Aspartate => Iminoaspartate. L-Aspartate + Oxygen <=> Iminoaspartate + Hydrogen peroxide (R00481, EC 1.4.3.16). Catalysed by L-aspartate oxidase: SPYCA_2463.
2. Iminoaspartate => Quinolinate. Quinolinate + 2 H2O + Orthophosphate <=> Iminoaspartate + Glycerone phosphate (R04292, EC 2.5.1.72). Catalysed by quinolinate synthase: SPYCA_2364.
3. Quinolinate => Nicotinate D-ribonucleotide. Nicotinate D-ribonucleotide + Diphosphate + CO2 <=> Quinolinate + 5-Phospho-alpha-D-ribose 1-diphosphate (R03348, EC 2.4.2.19). Catalysed by nicotinate-nucleotide pyrophosphorylase (carboxylating): SPYCA_1050.
4. Nicotinate D-ribonucleotide => Deamino-NAD+. ATP + Nicotinate D-ribonucleotide <=> Diphosphate + Deamino-NAD+ (R03005, EC 2.7.7.18). Catalysed by nicotinate-nucleotide adenylyltransferase: nadD (SPYCA_0978).
5. Deamino-NAD+ => NAD+. ATP + Deamino-NAD+ + Ammonia <=> AMP + Diphosphate + NAD+ (R00189, EC 6.3.1.5). Catalysed by NAD+ synthase: nadE (SPYCA_2997).

Reaction sequence 3
1. Pantothenate => D-4'-Phosphopantothenate. ATP + Pantothenate <=> ADP + D-4'-Phosphopantothenate (R03018, EC 2.7.1.33). Catalysed by type III pantothenate kinase: SPYCA_1218.
2. D-4'-Phosphopantothenate => (R)-4'-Phosphopantothenoyl-L-cysteine. CTP + D-4'-Phosphopantothenate + L-Cysteine <=> CMP + Diphosphate + (R)-4'-Phosphopantothenoyl-L-cysteine (R04231, EC 6.3.2.5). Catalysed by phosphopantothenoylcysteine decarboxylase / phosphopantothenate---cysteine ligase: SPYCA_3571.
3. (R)-4'-Phosphopantothenoyl-L-cysteine => Pantetheine 4'-phosphate. (R)-4'-Phosphopantothenoyl-L-cysteine <=> Pantetheine 4'-phosphate + CO2 (R03269, EC 4.1.1.36). Catalysed by phosphopantothenoylcysteine decarboxylase / phosphopantothenate---cysteine ligase: SPYCA_3571.
4. Pantetheine 4'-phosphate => Dephospho-CoA. ATP + Pantetheine 4'-phosphate <=> Diphosphate + Dephospho-CoA (R03035, EC 2.7.7.3). Catalysed by pantetheine-phosphate adenylyltransferase: coaD (SPYCA_0152).
5. Dephospho-CoA => CoA. ATP + Dephospho-CoA <=> ADP + CoA (R00130, EC 2.7.1.24). Catalysed by dephospho-CoA kinase: coaE (SPYCA_3102).

Reaction sequence 4
1. Pimeloyl-[acyl-carrier protein] => 8-Amino-7-oxononanoate. Pimeloyl-[acyl-carrier protein] + L-Alanine <=> 8-Amino-7-oxononanoate + Acyl-carrier protein + CO2 (R10124, EC 2.3.1.47). Catalysed by 8-amino-7-oxononanoate synthase: SPYCA_1691.
2. New starting compound: Pimeloyl-CoA => 8-Amino-7-oxononanoate. Pimeloyl-CoA + L-Alanine <=> 8-Amino-7-oxononanoate + CoA + CO2 (R03210, EC 2.3.1.47). Catalysed by 8-amino-7-oxononanoate synthase: SPYCA_1691.
3. 8-Amino-7-oxononanoate => 7,8-Diaminononanoate. S-Adenosyl-L-methionine + 8-Amino-7-oxononanoate <=> S-Adenosyl-4-methylthio-2-oxobutanoate + 7,8-Diaminononanoate (R03231, EC 2.6.1.62). Catalysed by adenosylmethionine---8-amino-7-oxononanoate aminotransferase: SPYCA_1693.
4. 7,8-Diaminononanoate => Dethiobiotin. ATP + 7,8-Diaminononanoate + CO2 <=> ADP + Orthophosphate + Dethiobiotin (R03182, EC 6.3.3.3). Catalysed by dethiobiotin synthetase: bioD (SPYCA_1692).
5. Dethiobiotin => Biotin. Dethiobiotin + Sulfur donor + 2 S-Adenosyl-L-methionine + 2 e- + 2 H+ <=> Biotin + 2 L-Methionine + 2 5'-Deoxyadenosine (R01078, EC 2.8.1.6). Catalysed by biotin synthase: bioB (SPYCA_1124).

Reaction sequence 5
1. IMP => N6-(1,2-Dicarboxyethyl)-AMP. GTP + IMP + L-Aspartate <=> GDP + Orthophosphate + N6-(1,2-Dicarboxyethyl)-AMP (R01135, EC 6.3.4.4). Catalysed by adenylosuccinate synthase: SPYCA_0840.
2. N6-(1,2-Dicarboxyethyl)-AMP => AMP. N6-(1,2-Dicarboxyethyl)-AMP <=> Fumarate + AMP (R01083, EC 4.3.2.2). Catalysed by adenylosuccinate lyase: SPYCA_1588.
3. AMP => ADP. ATP + AMP <=> 2 ADP (R00127, EC 2.7.4.3). Catalysed by adenylate kinase: adk (SPYCA_3146).
4. ADP => ATP. ATP + NDP <=> ADP + Nucleoside triphosphate (R00331, EC 2.7.4.6). Catalysed by nucleoside-diphosphate kinase: ndk.

Reaction sequence 6
1. Octanoyl-[acp] => [Lipoyl-carrier protein E2]-N6-octanoyl-L-lysine. Octanoyl-[acp] + Lipoyl-carrier protein E2 <=> [Lipoyl-carrier protein E2]-N6-octanoyl-L-lysine + Acyl-carrier protein (R12427, EC 2.3.1.181). Catalysed by lipoyl(octanoyl) transferase: SPYCA_1275.
2. [Lipoyl-carrier protein E2]-N6-octanoyl-L-lysine => Enzyme N6-(dihydrolipoyl)lysine. [Lipoyl-carrier protein E2]-N6-octanoyl-L-lysine + [Fe-S] cluster scaffold protein carrying a [4Fe-4S]2+ cluster + 2 S-Adenosyl-L-methionine + 2 Reduced [2Fe-2S] ferredoxin + 8 H+ <=> Enzyme N6-(dihydrolipoyl)lysine + [Fe-S] cluster scaffold protein + 2 Hydrogen sulfide + 4 Fe2+ + 2 L-Methionine + 2 5'-Deoxyadenosine + 2 Oxidized [2Fe-2S] ferredoxin (R12423, EC 2.8.1.8). Catalysed by lipoyl synthase: SPYCA_1202.
3. From the substrate of step 1: Octanoyl-[acp] => [Glycine cleavage system H]-N6-octanoyl-L-lysine. Octanoyl-[acp] + Glycine cleavage system H <=> [Glycine cleavage system H]-N6-octanoyl-L-lysine + Acyl-carrier protein (R12428, EC 2.3.1.181). Catalysed by lipoyl(octanoyl) transferase: SPYCA_1275.
4. [Glycine cleavage system H]-N6-octanoyl-L-lysine => Dihydrolipoylprotein. [Glycine cleavage system H]-N6-octanoyl-L-lysine + [Fe-S] cluster scaffold protein carrying a [4Fe-4S]2+ cluster + 2 S-Adenosyl-L-methionine + 2 Reduced [2Fe-2S] ferredoxin + 8 H+ <=> Dihydrolipoylprotein + [Fe-S] cluster scaffold protein + 2 Hydrogen sulfide + 4 Fe2+ + 2 L-Methionine + 2 5'-Deoxyadenosine + 2 Oxidized [2Fe-2S] ferredoxin (R12424, EC 2.8.1.8). Catalysed by lipoyl synthase: SPYCA_1202.

Reaction sequence 7
1. L-Glutamate => gamma-L-Glutamyl-L-cysteine. ATP + L-Glutamate + L-Cysteine <=> ADP + Orthophosphate + gamma-L-Glutamyl-L-cysteine (R00894, EC 6.3.2.2). Catalysed by glutamate---cysteine ligase: SPYCA_0056.
2. gamma-L-Glutamyl-L-cysteine => Glutathione. ATP + gamma-L-Glutamyl-L-cysteine + Glycine <=> ADP + Orthophosphate + Glutathione (R00497, EC 6.3.2.3). Catalysed by glutathione synthase: SPYCA_2641.

Reaction sequence 8 (genes listed for only part of it)
1. L-Glutamate => L-Glutamyl-tRNA(Glu). tRNA(Glu) + L-Glutamate + ATP <=> L-Glutamyl-tRNA(Glu) + Diphosphate + AMP (R05578, EC 6.1.1.17). Catalysed by glutamyl-tRNA synthetase: gltX (SPYCA_1885), gltX (SPYCA_2995).
2. L-Glutamyl-tRNA(Glu) => (S)-4-Amino-5-oxopentanoate. Reaction R04109.
3. (S)-4-Amino-5-oxopentanoate => 5-Aminolevulinate. 5-Aminolevulinate <=> (S)-4-Amino-5-oxopentanoate (R02272, EC 5.4.3.8). Catalysed by glutamate-1-semialdehyde 2,1-aminomutase: SPYCA_1019.
4. 5-Aminolevulinate => Porphobilinogen. 2 5-Aminolevulinate <=> Porphobilinogen + 2 H2O (R00036, EC 4.2.1.24). Catalysed by porphobilinogen synthase: SPYCA_3397.
5. Porphobilinogen => Hydroxymethylbilane. 4 Porphobilinogen + H2O <=> Hydroxymethylbilane + 4 Ammonia (R00084, EC 2.5.1.61). Catalysed by hydroxymethylbilane synthase: hemC (SPYCA_3064).
6. Hydroxymethylbilane => Uroporphyrinogen III. Hydroxymethylbilane <=> Uroporphyrinogen III + H2O (R03165, EC 4.2.1.75). Catalysed by uroporphyrinogen-III synthase: SPYCA_3063.
7. Uroporphyrinogen III => Coproporphyrinogen III. Uroporphyrinogen III <=> Coproporphyrinogen III + 4 CO2 (R03197, EC 4.1.1.37). Catalysed by uroporphyrinogen decarboxylase: hemE (SPYCA_3098).
8. Coproporphyrinogen III => Protoporphyrinogen IX. Coproporphyrinogen III + Oxygen <=> Protoporphyrinogen IX + 2 CO2 + 2 H2O (R03220, EC 1.3.3.3). Catalysed by coproporphyrinogen III oxidase: SPYCA_1272. Alternatively: Coproporphyrinogen III + 2 S-Adenosyl-L-methionine <=> Protoporphyrinogen IX + 2 CO2 + 2 L-Methionine + 2 5'-Deoxyadenosine (R06895, EC 1.3.98.3). Catalysed by oxygen-independent coproporphyrinogen III oxidase: SPYCA_1939.
9. Protoporphyrinogen IX => Protoporphyrin. Protoporphyrinogen IX + 3 Acceptor <=> Protoporphyrin + 3 Reduced acceptor (R12605, EC 1.3.99.-). Catalysed by protoporphyrinogen IX oxidase: SPYCA_3097.
10. Protoporphyrin => Heme. Protoporphyrin + Fe2+ <=> Heme + 2 H+ (R00310, EC 4.98.1.1). Catalysed by protoporphyrin/coproporphyrin ferrochelatase: SPYCA_0085.

Reaction sequence 9 (genes listed for only part of it)
1. L-Glutamyl-tRNA(Glu) => (S)-4-Amino-5-oxopentanoate. Reaction R04109.
2. (S)-4-Amino-5-oxopentanoate => 5-Aminolevulinate. Reaction R02272 (SPYCA_1019), as in step 3 of reaction sequence 8.
3. 5-Aminolevulinate => Porphobilinogen. Reaction R00036 (SPYCA_3397), as in step 4 of reaction sequence 8.
4. Porphobilinogen => Hydroxymethylbilane. Reaction R00084 (hemC), as in step 5 of reaction sequence 8.
5. Hydroxymethylbilane => Uroporphyrinogen III. Reaction R03165 (SPYCA_3063), as in step 6 of reaction sequence 8.
6. Uroporphyrinogen III => Precorrin 2. 2 S-Adenosyl-L-methionine + Uroporphyrinogen III <=> 2 S-Adenosyl-L-homocysteine + Precorrin 2 (R03194, EC 2.1.1.107). Catalysed by uroporphyrin-III C-methyltransferase / precorrin-2 dehydrogenase / sirohydrochlorin ferrochelatase: SPYCA_2269.
7. Precorrin 2 => Sirohydrochlorin. Precorrin 2 + NAD+ <=> Sirohydrochlorin + NADH + H+ (R03947, EC 1.3.1.76). Catalysed by uroporphyrin-III C-methyltransferase / precorrin-2 dehydrogenase / sirohydrochlorin ferrochelatase: SPYCA_2269.
8. Sirohydrochlorin => Siroheme. Siroheme + 2 H+ <=> Fe2+ + Sirohydrochlorin (R02864, EC 4.99.1.4). Catalysed by uroporphyrin-III C-methyltransferase / precorrin-2 dehydrogenase / sirohydrochlorin ferrochelatase: SPYCA_2269.

Reaction sequence 10 (genes listed for only part of it)
1. GTP => 2,5-Diamino-6-(5-phospho-D-ribosylamino)pyrimidin-4(3H)-one. GTP + 4 H2O <=> Formate + 2,5-Diamino-6-(5-phospho-D-ribosylamino)pyrimidin-4(3H)-one + 2 Orthophosphate (R00425, EC 3.5.4.25). Catalysed by GTP cyclohydrolase II: SPYCA_3207.
2. 2,5-Diamino-6-(5-phospho-D-ribosylamino)pyrimidin-4(3H)-one => 5-Amino-6-(5'-phosphoribosylamino)uracil. 2,5-Diamino-6-(5-phospho-D-ribosylamino)pyrimidin-4(3H)-one + H2O <=> 5-Amino-6-(5'-phosphoribosylamino)uracil + Ammonia (R03459, EC 3.5.4.26). Catalysed by diaminohydroxyphosphoribosylaminopyrimidine deaminase / 5-amino-6-(5-phosphoribosylamino)uracil reductase: SPYCA_2956.
3. 5-Amino-6-(5'-phosphoribosylamino)uracil => 5-Amino-6-(5'-phospho-D-ribitylamino)uracil. 5-Amino-6-(5'-phospho-D-ribitylamino)uracil + NADP+ <=> 5-Amino-6-(5'-phosphoribosylamino)uracil + NADPH + H+ (R03458, EC 1.1.1.193). Catalysed by diaminohydroxyphosphoribosylaminopyrimidine deaminase / 5-amino-6-(5-phosphoribosylamino)uracil reductase: SPYCA_2956.
4. 5-Amino-6-(5'-phospho-D-ribitylamino)uracil => 5-Amino-6-(1-D-ribitylamino)uracil. Reaction R07280.
5. New starting compound: D-Ribulose 5-phosphate => L-3,4-Dihydroxybutan-2-one 4-phosphate. D-Ribulose 5-phosphate <=> L-3,4-Dihydroxybutan-2-one 4-phosphate + Formate (R07281, EC 4.1.99.12). Catalysed by 3,4-dihydroxy 2-butanone 4-phosphate synthase: SPYCA_1929.
6. 5-Amino-6-(1-D-ribitylamino)uracil + L-3,4-Dihydroxybutan-2-one 4-phosphate => 6,7-Dimethyl-8-(D-ribityl)lumazine. 5-Amino-6-(1-D-ribitylamino)uracil + L-3,4-Dihydroxybutan-2-one 4-phosphate <=> 6,7-Dimethyl-8-(D-ribityl)lumazine + 2 H2O + Orthophosphate (R04457, EC 2.5.1.78). Catalysed by 6,7-dimethyl-8-ribityllumazine synthase: ribH (SPYCA_2947).
7. 6,7-Dimethyl-8-(D-ribityl)lumazine => Riboflavin. 2 6,7-Dimethyl-8-(D-ribityl)lumazine <=> Riboflavin + 5-Amino-6-(1-D-ribitylamino)uracil (R00066, EC 2.5.1.9). Catalysed by riboflavin synthase: SPYCA_2955.
8. Riboflavin => FMN. Reaction R00549.
9. FMN => FAD. Reaction R00161.

Reaction sequence 11 (genes listed for only part of it)
1. Malonyl-[acyl-carrier protein] => Malonyl-[acp] methyl ester. Reaction R09543.
2. Malonyl-[acp] methyl ester => 3-Ketoglutaryl-[acp] methyl ester. Malonyl-[acp] methyl ester + Malonyl-[acyl-carrier protein] <=> 3-Ketoglutaryl-[acp] methyl ester + CO2 + Acyl-carrier protein (R10115, EC 2.3.1.179). Catalysed by 3-oxoacyl-[acyl-carrier-protein] synthase II: SPYCA_2385.
3. 3-Ketoglutaryl-[acp] methyl ester => 3-Hydroxyglutaryl-[acp] methyl ester. Reaction R10116.
4. 3-Hydroxyglutaryl-[acp] methyl ester => Enoylglutaryl-[acp] methyl ester. 3-Hydroxyglutaryl-[acp] methyl ester <=> Enoylglutaryl-[acp] methyl ester + H2O (R10117, EC 4.2.1.59). Catalysed by 3-hydroxyacyl-[acyl-carrier-protein] dehydratase: SPYCA_0572.
5. Enoylglutaryl-[acp] methyl ester => Glutaryl-[acp] methyl ester. Enoylglutaryl-[acp] methyl ester + NADPH + H+ <=> Glutaryl-[acp] methyl ester + NADP+ (R10118, EC 1.3.1.10). Catalysed by enoyl-[acyl-carrier protein] reductase I: SPYCA_2113.
6. Glutaryl-[acp] methyl ester => 3-Ketopimeloyl-[acp] methyl ester. Glutaryl-[acp] methyl ester + Malonyl-[acyl-carrier protein] <=> 3-Ketopimeloyl-[acp] methyl ester + CO2 + Acyl-carrier protein (R10119, EC 2.3.1.179). Catalysed by 3-oxoacyl-[acyl-carrier-protein] synthase II: SPYCA_2385.
7. 3-Ketopimeloyl-[acp] methyl ester => 3-Hydroxypimeloyl-[acp] methyl ester. Reaction R10120.
8. 3-Hydroxypimeloyl-[acp] methyl ester => Enoylpimeloyl-[acp] methyl ester. 3-Hydroxypimeloyl-[acp] methyl ester <=> Enoylpimeloyl-[acp] methyl ester + H2O (R10121, EC 4.2.1.59). Catalysed by 3-hydroxyacyl-[acyl-carrier-protein] dehydratase: SPYCA_0572.
9. Enoylpimeloyl-[acp] methyl ester => Pimeloyl-[acyl-carrier protein] methyl ester. Enoylpimeloyl-[acp] methyl ester + NADPH + H+ <=> Pimeloyl-[acyl-carrier protein] methyl ester + NADP+ (R10122, EC 1.3.1.10). Catalysed by enoyl-[acyl-carrier protein] reductase I: SPYCA_2113.
10. Pimeloyl-[acyl-carrier protein] methyl ester => Pimeloyl-[acyl-carrier protein]. Reaction R09725.

Reaction sequence 12 (genes listed for only part of it)
1. L-Tryptophan => L-Formylkynurenine. L-Tryptophan + Oxygen <=> L-Formylkynurenine (R00678, EC 1.13.11.11). Catalysed by tryptophan 2,3-dioxygenase: SPYCA_1536.
2. L-Formylkynurenine => L-Kynurenine. L-Formylkynurenine + H2O <=> Formate + L-Kynurenine (R01959, EC 3.5.1.9). Catalysed by arylformamidase: kynB (SPYCA_1535).
3. L-Kynurenine => 3-Hydroxy-L-kynurenine. Reaction R01960.
4. 3-Hydroxy-L-kynurenine => 3-Hydroxyanthranilate. 3-Hydroxy-L-kynurenine + H2O <=> 3-Hydroxyanthranilate + L-Alanine (R02668, EC 3.7.1.3). Catalysed by kynureninase: SPYCA_1534.
5. 3-Hydroxyanthranilate => 2-Amino-3-carboxymuconate semialdehyde. Reaction R02665.
6. 2-Amino-3-carboxymuconate semialdehyde => Quinolinate. Quinolinate + H2O <=> 2-Amino-3-carboxymuconate semialdehyde (R04293). Non-enzymatic.
7. Quinolinate => Nicotinate D-ribonucleotide. Reaction R03348 (SPYCA_1050), as in step 3 of reaction sequence 2.
8. Nicotinate D-ribonucleotide => Deamino-NAD+. Reaction R03005 (nadD), as in step 4 of reaction sequence 2.
9. Deamino-NAD+ => NAD+. Reaction R00189 (nadE), as in step 5 of reaction sequence 2.

Reaction sequence 13 (genes listed for only part of it)
1. L-Glutamine => Carbamoyl phosphate. 2 ATP + L-Glutamine + HCO3- + H2O <=> 2 ADP + Orthophosphate + L-Glutamate + Carbamoyl phosphate (R00575, EC 6.3.5.5). Catalysed by carbamoyl-phosphate synthase large subunit: carB (SPYCA_1900); carbamoyl-phosphate synthase small subunit: SPYCA_1904.
2. Carbamoyl phosphate => N-Carbamoyl-L-aspartate. Carbamoyl phosphate + L-Aspartate <=> Orthophosphate + N-Carbamoyl-L-aspartate (R01397, EC 2.1.3.2). Catalysed by aspartate carbamoyltransferase catalytic subunit: pyrB (SPYCA_1355).
3. N-Carbamoyl-L-aspartate => (S)-Dihydroorotate. Reaction R01993.
4. (S)-Dihydroorotate => Orotate. (S)-Dihydroorotate + Quinone <=> Orotate + Hydroquinone (R01868, EC 1.3.5.2). Catalysed by dihydroorotate dehydrogenase: SPYCA_2095.
5. Orotate + 5-Phospho-alpha-D-ribose 1-diphosphate => Orotidine 5'-phosphate. Orotidine 5'-phosphate + Diphosphate <=> Orotate + 5-Phospho-alpha-D-ribose 1-diphosphate (R01870, EC 2.4.2.10). Catalysed by orotate phosphoribosyltransferase: pyrE (SPYCA_1551).
6. Orotidine 5'-phosphate => UMP. Orotidine 5'-phosphate <=> UMP + CO2 (R00965, EC 4.1.1.23). Catalysed by orotidine-5'-phosphate decarboxylase: SPYCA_1590.

Reaction sequence 14 (genes listed for only part of it)
1. Chorismate <=> 4-Hydroxybenzoate. Reaction R01302.
2. 4-Hydroxybenzoate + all-trans-Polyprenyl diphosphate => 4-Hydroxy-3-polyprenylbenzoate. all-trans-Polyprenyl diphosphate + 4-Hydroxybenzoate <=> 4-Hydroxy-3-polyprenylbenzoate + Diphosphate (R05000, EC 2.5.1.39). Catalysed by 4-hydroxybenzoate polyprenyltransferase: ubiA (SPYCA_0062).
3. 4-Hydroxy-3-polyprenylbenzoate => 2-Polyprenylphenol. Reaction R04985.
4. 2-Polyprenylphenol => 2-Polyprenyl-6-hydroxyphenol. Reaction R08768.
5. 2-Polyprenyl-6-hydroxyphenol => 2-Polyprenyl-6-methoxyphenol. 2-Polyprenyl-6-hydroxyphenol + S-Adenosyl-L-methionine <=> 2-Polyprenyl-6-methoxyphenol + S-Adenosyl-L-homocysteine (R08769, EC 2.1.1.222). Catalysed by 2-polyprenyl-6-hydroxyphenyl methylase / 3-demethylubiquinone-9 3-methyltransferase: SPYCA_0433.
6. 2-Polyprenyl-6-methoxyphenol => 2-Methoxy-6-all-trans-polyprenyl-1,4-benzoquinol. 2-Polyprenyl-6-methoxyphenol + Oxygen <=> 2-Methoxy-6-all-trans-polyprenyl-1,4-benzoquinol + H2O (R12658, EC 1.14.13.-). Catalysed by 2-octaprenyl-6-methoxyphenol hydroxylase: SPYCA_3212.
7. 2-Methoxy-6-all-trans-polyprenyl-1,4-benzoquinol => 5-Methoxy-2-methyl-3-(all-trans-polyprenyl)benzene-1,4-diol. S-Adenosyl-L-methionine + 2-Methoxy-6-all-trans-polyprenyl-1,4-benzoquinol <=> S-Adenosyl-L-homocysteine + 5-Methoxy-2-methyl-3-(all-trans-polyprenyl)benzene-1,4-diol (R09737, EC 2.1.1.201). Catalysed by demethylmenaquinone methyltransferase / 2-methoxy-6-polyprenyl-1,4-benzoquinol methylase: SPYCA_3575.
8. 5-Methoxy-2-methyl-3-(all-trans-polyprenyl)benzene-1,4-diol => 3-Demethylubiquinol. Reaction R12067.
9. 3-Demethylubiquinol => Ubiquinol. S-Adenosyl-L-methionine + 3-Demethylubiquinol <=> S-Adenosyl-L-homocysteine + Ubiquinol (R12657, EC 2.1.1.64). Catalysed by 2-polyprenyl-6-hydroxyphenyl methylase / 3-demethylubiquinone-9 3-methyltransferase: SPYCA_0433.

Reaction sequence 15 (genes listed for only part of it)
1. D-Erythrose 4-phosphate <=> 4-Phospho-D-erythronate. Reaction R01825.
2. 4-Phospho-D-erythronate <=> 2-Oxo-3-hydroxy-4-phosphobutanoate. Reaction R04210.
3. 2-Oxo-3-hydroxy-4-phosphobutanoate <=> O-Phospho-4-hydroxy-L-threonine. O-Phospho-4-hydroxy-L-threonine + 2-Oxoglutarate <=> 2-Oxo-3-hydroxy-4-phosphobutanoate + L-Glutamate (R05085, EC 2.6.1.52). Catalysed by phosphoserine aminotransferase: SPYCA_2290.
4. O-Phospho-4-hydroxy-L-threonine => 2-Amino-3-oxo-4-phosphonooxybutyrate. O-Phospho-4-hydroxy-L-threonine + NAD+ <=> 2-Amino-3-oxo-4-phosphonooxybutyrate + NADH + H+ (R05681, EC 1.1.1.262). Catalysed by 4-hydroxythreonine-4-phosphate dehydrogenase: pdxA (SPYCA_1695).
5. 2-Amino-3-oxo-4-phosphonooxybutyrate => 3-Amino-2-oxopropyl phosphate. 2-Amino-3-oxo-4-phosphonooxybutyrate <=> 3-Amino-2-oxopropyl phosphate + CO2 (R07406, EC 1.1.1.262). Catalysed by 4-hydroxythreonine-4-phosphate dehydrogenase: pdxA.
6. 3-Amino-2-oxopropyl phosphate => Pyridoxine phosphate. 3-Amino-2-oxopropyl phosphate + 1-Deoxy-D-xylulose 5-phosphate <=> Pyridoxine phosphate + Orthophosphate + 2 H2O (R05838, EC 2.6.99.2). Catalysed by pyridoxine 5-phosphate synthase: SPYCA_1552.
7. Pyridoxine phosphate => Pyridoxal phosphate. Pyridoxine phosphate + Oxygen <=> Hydrogen peroxide + Pyridoxal phosphate (R00278, EC 1.4.3.5). Catalysed by pyridoxamine 5'-phosphate oxidase: SPYCA_2116.

Reaction sequence 16 (genes listed for only part of it)
1. L-Valine <=> 3-Methyl-2-oxobutanoic acid. L-Valine + 2-Oxoglutarate <=> 3-Methyl-2-oxobutanoic acid + L-Glutamate (R01214, EC 2.6.1.42). Catalysed by branched-chain amino acid aminotransferase: ilvE2 (SPYCA_0201).
2. 3-Methyl-2-oxobutanoic acid => 2-Dehydropantoate. 5,10-Methylenetetrahydrofolate + 3-Methyl-2-oxobutanoic acid + H2O <=> Tetrahydrofolate + 2-Dehydropantoate (R01226, EC 2.1.2.11). Catalysed by 3-methyl-2-oxobutanoate hydroxymethyltransferase: panB (SPYCA_0137).
3. 2-Dehydropantoate => (R)-Pantoate. (R)-Pantoate + NADP+ <=> 2-Dehydropantoate + NADPH + H+ (R02472, EC 1.1.1.169). Catalysed by 2-dehydropantoate 2-reductase: SPYCA_3529.
4. New starting compound: L-Aspartate => beta-Alanine. Reaction R00489.
5. (R)-Pantoate + beta-Alanine => Pantothenate. ATP + (R)-Pantoate + beta-Alanine <=> AMP + Diphosphate + Pantothenate (R02473, EC 6.3.2.1). Catalysed by pantoate--beta-alanine ligase: SPYCA_2968.

Reaction sequence 17 (genes listed for only part of it)
1. GTP => (8S)-3',8-Cyclo-7,8-dihydroguanosine 5'-triphosphate. GTP + S-Adenosyl-L-methionine + Reduced acceptor <=> (8S)-3',8-Cyclo-7,8-dihydroguanosine 5'-triphosphate + 5'-Deoxyadenosine + L-Methionine + Acceptor (R09394, EC 4.1.99.22). Catalysed by GTP 3',8-cyclase: SPYCA_1927.
2. (8S)-3',8-Cyclo-7,8-dihydroguanosine 5'-triphosphate => Precursor Z. (8S)-3',8-Cyclo-7,8-dihydroguanosine 5'-triphosphate + H2O <=> Precursor Z + Diphosphate (R11372, EC 4.6.1.17). Catalysed by cyclic pyranopterin monophosphate synthase: moaC (SPYCA_1881).
3. Precursor Z => Molybdopterin. Precursor Z + 2 Thiocarboxy-[sulfur-carrier protein] <=> Molybdopterin + 2 Sulfur-carrier protein (R09395, EC 2.8.1.12). Catalysed by molybdopterin synthase catalytic subunit: SPYCA_1056.
4. Molybdopterin => Adenylated molybdopterin. ATP + Molybdopterin <=> Diphosphate + Adenylated molybdopterin (R09726, EC 2.7.7.75). Catalysed by molybdopterin adenylyltransferase: SPYCA_1081.
5. Adenylated molybdopterin => Molybdoenzyme molybdenum cofactor. Reaction R09735.

Reaction sequence 18 (genes listed for only part of it)
1. Tetrahydrofolate => 5,10-Methylenetetrahydrofolate. 5,10-Methylenetetrahydrofolate + Glycine + H2O <=> Tetrahydrofolate + L-Serine (R00945, EC 2.1.2.1). Catalysed by glycine hydroxymethyltransferase: glyA (SPYCA_1784).
2. 5,10-Methylenetetrahydrofolate <=> 5,10-Methenyltetrahydrofolate. 5,10-Methylenetetrahydrofolate + NADP+ <=> 5,10-Methenyltetrahydrofolate + NADPH (R01220, EC 1.5.1.5). Catalysed by methylenetetrahydrofolate dehydrogenase (NADP+) / methenyltetrahydrofolate cyclohydrolase: SPYCA_2549.
3. 5,10-Methenyltetrahydrofolate <=> 10-Formyltetrahydrofolate. 5,10-Methenyltetrahydrofolate + H2O <=> 10-Formyltetrahydrofolate + H+ (R01655, EC 3.5.4.9). Catalysed by methylenetetrahydrofolate dehydrogenase (NADP+) / methenyltetrahydrofolate cyclohydrolase: SPYCA_2549.
4. 10-Formyltetrahydrofolate => Tetrahydrofolate. Reaction R00943.

Reaction sequence 19 (genes listed for only part of it)
1. Glycine + NAD+ => ADP-5-ethyl-4-methylthiazole-2-carboxylate. Reaction R12026.
2. ADP-5-ethyl-4-methylthiazole-2-carboxylate => 2-(2-Carboxy-4-methylthiazol-5-yl)ethyl phosphate. Reaction R10711.
3. New starting compound: Aminoimidazole ribotide => 4-Amino-2-methyl-5-(phosphooxymethyl)pyrimidine. Aminoimidazole ribotide + S-Adenosyl-L-methionine <=> 4-Amino-2-methyl-5-(phosphooxymethyl)pyrimidine + 5'-Deoxyadenosine + L-Methionine + Formate + CO (R03472, EC 4.1.99.17). Catalysed by phosphomethylpyrimidine synthase: SPYCA_0052.
4. 4-Amino-2-methyl-5-(phosphooxymethyl)pyrimidine => 4-Amino-5-hydroxymethyl-2-methylpyrimidine diphosphate. ATP + 4-Amino-2-methyl-5-(phosphooxymethyl)pyrimidine <=> ADP + 4-Amino-5-hydroxymethyl-2-methylpyrimidine diphosphate (R04509, EC 2.7.4.7). Catalysed by hydroxymethylpyrimidine/phosphomethylpyrimidine kinase: SPYCA_1316.
5. 4-Amino-5-hydroxymethyl-2-methylpyrimidine diphosphate + 2-(2-Carboxy-4-methylthiazol-5-yl)ethyl phosphate => Thiamin monophosphate. Reaction R10712.
6. Thiamin monophosphate => Thiamin diphosphate. ATP + Thiamin monophosphate <=> ADP + Thiamin diphosphate (R00617, EC 2.7.4.16). Catalysed by thiamine-monophosphate kinase: SPYCA_2796.

Further reactions
- Hydrogenobyrinate a,c diamide => Cob(II)yrinate a,c diamide. Hydrogenobyrinate a,c diamide + Cobalt ion + ATP + H2O <=> Cob(II)yrinate a,c diamide + Orthophosphate + ADP + H+ (R05227, EC 6.6.1.2). Catalysed by cobaltochelatase CobS: SPYCA_2127; cobaltochelatase CobT: SPYCA_2131.
- 1-Deoxy-D-xylulose 5-phosphate + Iminoglycine + Thiocarboxy-[sulfur-carrier protein] => 2-[(2R,5Z)-2-Carboxy-4-methylthiazol-5(2H)-ylidene]ethyl phosphate. 1-Deoxy-D-xylulose 5-phosphate + Iminoglycine + Thiocarboxy-[sulfur-carrier protein] <=> 2-[(2R,5Z)-2-Carboxy-4-methylthiazol-5(2H)-ylidene]ethyl phosphate + Sulfur-carrier protein + 2 H2O (R10247, EC 2.8.1.10). Catalysed by thiazole synthase: thiG1 (SPYCA_1649).
- Demethylmenaquinol => Menaquinol. Demethylmenaquinol + S-Adenosyl-L-methionine <=> Menaquinol + S-Adenosyl-L-homocysteine (R09736, EC 2.1.1.163). Catalysed by demethylmenaquinone methyltransferase / 2-methoxy-6-polyprenyl-1,4-benzoquinol methylase: SPYCA_3575.
- Cob(II)yrinate a,c diamide => Adenosyl cobyrinate a,c diamide. 2 ATP + 2 Cob(II)yrinate a,c diamide + [Reduced NADPH---hemoprotein reductase] <=> 2 Triphosphate + 2 Adenosyl cobyrinate a,c diamide + [Oxidized NADPH---hemoprotein reductase] (R12184, EC 2.5.1.17). Catalysed by cob(I)alamin adenosyltransferase: SPYCA_2561.
- Adenosyl cobyrinate a,c diamide => Adenosyl cobyrinate hexaamide. Adenosyl cobyrinate a,c diamide + 4 L-Glutamine + 4 ATP + 4 H2O <=> Adenosyl cobyrinate hexaamide + 4 L-Glutamate + 4 Orthophosphate + 4 ADP (R05225, EC 6.3.5.10). Catalysed by adenosylcobyric acid synthase: SPYCA_3378.
- Coproporphyrin III => Fe-coproporphyrin III. Fe-coproporphyrin III + 2 H+ <=> Coproporphyrin III + Fe2+ (R11329, EC 4.99.1.9). Catalysed by protoporphyrin/coproporphyrin ferrochelatase: SPYCA_0085.
- D-Fructose 6-phosphate => D-Mannose 6-phosphate. D-Mannose 6-phosphate <=> D-Fructose 6-phosphate (R00772, EC 5.3.1.8). Catalysed by mannose-6-phosphate isomerase: SPYCA_1469.
- Glycine => 5-Aminolevulinate. Succinyl-CoA + Glycine <=> 5-Aminolevulinate + CoA + CO2 (R00830, EC 2.3.1.37). Catalysed by 5-aminolevulinate synthase: hemA (SPYCA_1106).
- 6-(Hydroxymethyl)-7,8-dihydropterin => Dihydropteroate. 6-(Hydroxymethyl)-7,8-dihydropterin + 4-Aminobenzoate <=> Dihydropteroate + H2O (R03066, EC 2.5.1.15). Catalysed by dihydropteroate synthase: SPYCA_1312.
- 6-Hydroxymethyl-7,8-dihydropterin diphosphate => Dihydropteroate. 6-Hydroxymethyl-7,8-dihydropterin diphosphate + 4-Aminobenzoate <=> Diphosphate + Dihydropteroate (R03067, EC 2.5.1.15). Catalysed by dihydropteroate synthase: SPYCA_1312.
- Dihydropteroate => Dihydrofolate. ATP + Dihydropteroate + L-Glutamate <=> ADP + Orthophosphate + Dihydrofolate (R02237, EC 6.3.2.12, 6.3.2.17). Catalysed by dihydrofolate synthase / folylpolyglutamate synthase: SPYCA_1595.
- Dihydrofolate <=> Tetrahydrofolate. Tetrahydrofolate + NAD+ <=> Dihydrofolate + NADH + H+ (R00936, EC 1.5.1.3). Catalysed by dihydrofolate reductase: SPYCA_2515.
- Dihydrofolate <=> Tetrahydrofolate. Tetrahydrofolate + NADP+ <=> Dihydrofolate + NADPH + H+ (R00939, EC 1.5.1.3). Catalysed by dihydrofolate reductase: SPYCA_2515.
- D-Glucose 1-phosphate => UDP-glucose. UTP + D-Glucose 1-phosphate <=> Diphosphate + UDP-glucose (R00289, EC 2.7.7.9). Catalysed by UTP--glucose-1-phosphate uridylyltransferase: SPYCA_2665.
- UDP-glucose => UDP-glucuronate. UDP-glucose + H2O + 2 NAD+ <=> UDP-glucuronate + 2 NADH + 2 H+ (R00286, EC 1.1.1.22). Catalysed by UDPglucose 6-dehydrogenase: SPYCA_1440.
- L-Gulonate => L-Gulono-1,4-lactone. L-Gulono-1,4-lactone + H2O <=> L-Gulonate (R02933, EC 3.1.1.17). Catalysed by gluconolactonase: SPYCA_2820.
- 3-Aminopropanal => beta-Alanine. 3-Aminopropanal + NAD+ + H2O <=> beta-Alanine + NADH + H+ (R00904, EC 1.2.1.3). Catalysed by aldehyde dehydrogenase (NAD+): SPYCA_0211.
- 8-Amino-7-(carboxyamino)nonanoate => Dethiobiotin. 8-Amino-7-(carboxyamino)nonanoate + ATP <=> Dethiobiotin + ADP + Orthophosphate (R12934, EC 6.3.3.3). Catalysed by dethiobiotin synthetase: bioD.
- 7,8-Dihydroneopterin 3'-triphosphate => 7,8-Dihydroneopterin. 7,8-Dihydroneopterin 3'-triphosphate + 3 H2O <=> 7,8-Dihydroneopterin + 3 Orthophosphate (R04620, EC 3.1.3.1). Catalysed by alkaline phosphatase D: SPYCA_0965.
- Chorismate => 4-Amino-4-deoxychorismate. Chorismate + L-Glutamine <=> 4-Amino-4-deoxychorismate + L-Glutamate (R01716, EC 2.6.1.85). Catalysed by para-aminobenzoate synthetase / 4-amino-4-deoxychorismate lyase: SPYCA_0229.
- 4-Amino-4-deoxychorismate => 4-Aminobenzoate. 4-Amino-4-deoxychorismate <=> 4-Aminobenzoate + Pyruvate (R05553, EC 4.1.3.38). Catalysed by para-aminobenzoate synthetase / 4-amino-4-deoxychorismate lyase: SPYCA_0229.
- Heme => Heme O. Heme + H2O + trans,trans-Farnesyl diphosphate <=> Heme O + Diphosphate (R07411, EC 2.5.1.141). Catalysed by heme o synthase: SPYCA_1548.
- Heme O => Heme A. Heme O + H2O + 2 Acceptor <=> Heme A + 2 Reduced acceptor (R07412, EC 1.17.99.9). Catalysed by heme a synthase: SPYCA_2659.
- GTP => 7,8-Dihydroneopterin 3'-triphosphate. GTP + H2O <=> 7,8-Dihydroneopterin 3'-triphosphate + Formate (R00424, EC 3.5.4.16). Catalysed by GTP cyclohydrolase IA: SPYCA_0615.
- NAD+ => NADP+. ATP + NAD+ <=> ADP + NADP+ (R00104, EC 2.7.1.23). Catalysed by NAD+ kinase: ppnK (SPYCA_1928).
- Dihydrofolate <=> Folate. Dihydrofolate + NAD+ <=> Folate + NADH + H+ (R02235, EC 1.5.1.3). Catalysed by dihydrofolate reductase: SPYCA_2515.
- Folate => Tetrahydrofolate. Tetrahydrofolate + 2 NAD+ <=> Folate + 2 NADH + 2 H+ (R00937, EC 1.5.1.3). Catalysed by dihydrofolate reductase: SPYCA_2515.
- Tetrahydrofolate <=> THF-L-glutamate. ATP + Tetrahydrofolate + L-Glutamate <=> ADP + Orthophosphate + THF-L-glutamate (R00942, EC 6.3.2.17). Catalysed by dihydrofolate synthase / folylpolyglutamate synthase: SPYCA_1595.
- Folate => Tetrahydrofolate. Tetrahydrofolate + 2 NADP+ <=> Folate + 2 NADPH + 2 H+ (R00940, EC 1.5.1.3). Catalysed by dihydrofolate reductase: SPYCA_2515.
- Dihydrofolate <=> Folate. Dihydrofolate + NADP+ <=> Folate + NADPH + H+ (R02236, EC 1.5.1.3). Catalysed by dihydrofolate reductase: SPYCA_2515.
- UDP-glucuronate <=> UDP-D-galacturonate (R01385, EC 5.1.3.6). Catalysed by UDP-glucuronate 4-epimerase: SPYCA_1428.
- 4-Amino-5-hydroxymethyl-2-methylpyrimidine => 4-Amino-2-methyl-5-(phosphooxymethyl)pyrimidine. ATP + 4-Amino-5-hydroxymethyl-2-methylpyrimidine <=> ADP + 4-Amino-2-methyl-5-(phosphooxymethyl)pyrimidine (R03471, EC 2.7.1.49). Catalysed by hydroxymethylpyrimidine/phosphomethylpyrimidine kinase: SPYCA_1316.
- L-Methionine => S-Adenosyl-L-methionine. Orthophosphate + Diphosphate + S-Adenosyl-L-methionine <=> ATP + L-Methionine + H2O (R00177, EC 2.5.1.6). Catalysed by S-adenosylmethionine synthetase: SPYCA_3454.
- Cob(I)alamin => Cobamide coenzyme. ATP + Cob(I)alamin <=> Triphosphate + Cobamide coenzyme (R01492, EC 2.5.1.17). Catalysed by cob(I)alamin adenosyltransferase: SPYCA_2561.
- L-Cysteine => [Enzyme]-S-sulfanylcysteine. [Enzyme]-cysteine + L-Cysteine <=> [Enzyme]-S-sulfanylcysteine + L-Alanine (R07460, EC 2.8.1.7). Catalysed by cysteine desulfurase: SPYCA_1780.
- 7,8-Dihydrobiopterin => Tetrahydrobiopterin. Tetrahydrobiopterin + NADP+ <=> 7,8-Dihydrobiopterin + NADPH + H+ (R11765, EC 1.5.1.3). Catalysed by dihydrofolate reductase: SPYCA_2515.
- THF-polyglutamate <=> THF-polyglutamate. ATP + THF-polyglutamate(n) + L-Glutamate <=> ADP + Orthophosphate + THF-polyglutamate(n+1) (R04241, EC 6.3.2.17). Catalysed by dihydrofolate synthase / folylpolyglutamate synthase: SPYCA_1595.

Other genes on the map
- SPYCA_1427: 2-amino-4-hydroxy-6-hydroxymethyldihydropteridine diphosphokinase [K00950; EC 2.7.6.3]

Name of this pathway: Biosynthesis of cofactors - Sphingopyxis sp. FD7
KEGG pathway spfd01240
Class: Pathway map

Modules complete in this genome
- Adenine ribonucleotide biosynthesis, IMP => ADP,ATP (M00049)
- Pyrimidine ribonucleotide biosynthesis, UMP => UDP/UTP,CDP/CTP (M00052)
- NAD biosynthesis, aspartate => quinolinate => NAD (M00115)
- Glutathione biosynthesis, glutamate => glutathione (M00118)
- Coenzyme A biosynthesis, pantothenate => CoA (M00120)
- Biotin biosynthesis, pimeloyl-ACP/CoA => biotin (M00123)
- Lipoic acid biosynthesis, plants and bacteria, octanoyl-ACP => dihydrolipoyl-E2/H (M00881)
